999898.0 (lanl/friendlyNets): superpathway of chorismate metabolism
Organism: Peptococcaceae bacterium CEB3
4 reactions and 3 genes.
The model file names no subsystems; reactions are grouped by the subsystem or pathway that their identifiers have in BiGG, VMH, KEGG or MetaCyc, so a group may be only a fragment of its pathway.

reaction | equation | compartment | EC | gene rule | PMID
rxn08333_c0: 1,4-dihydroxy-2-naphthoate octaprenyltransferase | 1-4-Dihydroxy-2-naphthoate + Farnesylfarnesylgeraniol → 2-Demethylmenaquinol 8 + CO2 + PPi | cytosol | 2.5.1.74 | WP_047830569.1 | -
rxn08130_c0: S-adenosylmethione:2-demthylmenaquinole methyltransferase (menaquinone 8) | S-Adenosyl-L-methionine + 2-Demethylmenaquinol 8 ⇌ S-Adenosyl-homocysteine + H+ + Menaquinol 8 | cytosol | 2.1.1.163 | WP_084719943.1 | -
rxn00299_c0: GTP 7,8-8,9-dihydrolase | H2O + GTP → Formate + H+ + 7,8-Dihydroneopterin 3'-triphosphate | cytosol | 3.5.4.16 | WP_047827875.1 | -
rxn40674_c0: 5-demethylubiquinone-8 methyltransferase | S-Adenosyl-L-methionine + 2-Octaprenyl-3-methyl-5-hydroxy-6-methoxy-1,4-benzoquinone → S-Adenosyl-homocysteine + H+ + Ubiquinol-8 | cytosol | 2.1.1.64 | - | -

Genes: WP_047830569.1, WP_047827875.1, WP_084719943.1